One subsystem of Lactobacillus plantarum strain K35 (Tjmoutinho/Lactobacillus), a genome-scale metabolic model of Lactiplantibacillus plantarum: 46 reactions and 45 genes.
The model file names no subsystems; reactions are grouped by the subsystem or pathway that their identifiers have in BiGG, VMH, KEGG or MetaCyc, so a group may be only a fragment of its pathway.

1. ATP phosphohydrolase (protein-secreting), EC 3.6.1.15, 3.6.1.3, 3.6.1.5
   H2O + ATP => ADP + Phosphate + H+  (cytosol)
   Genes: 1590_._326_._peg_._3030 or 1590_._326_._peg_._778

2. ATP:adenylylsulfate 3'-phosphotransferase, EC 2.7.1.25
   ATP + APS <=> ADP + 3-phosphoadenylylsulfate + H+  (cytosol)
   Genes: 1590_._326_._peg_._19

3. guanosine-3',5'-bis(diphosphate) 3'-diphosphohydrolase, EC 3.1.7.2
   H2O + Guanosine 3',5'-bis(diphosphate) => PPi + GDP  (cytosol)
   Genes: 1590_._326_._peg_._2494

4. ATP:AMP phosphotransferase, EC 2.7.4.3
   ATP + AMP + H+ <=> 2 ADP  (cytosol)
   Genes: 1590_._326_._peg_._451

5. 2'-Deoxyguanosine 5'-triphosphate:oxydized-thioredoxin 2'-oxidoreductase, EC 1.17.4.2
   GTP + trdrd => H2O + dGTP + trdox  (cytosol)
   Genes: 1590_._326_._peg_._1267

6. ATP:dGDP phosphotransferase, EC 2.7.4.6
   ATP + dGDP <=> ADP + dGTP  (cytosol)
   Genes: 1590_._326_._peg_._542

7. ATP:deoxyguanosine 5'-phosphotransferase, EC 2.7.1.113
   ATP + Deoxyguanosine <=> ADP + H+ + dGMP  (cytosol)
   Genes: ((1590_._326_._peg_._1764 or 1590_._326_._peg_._418) and (1590_._326_._peg_._1764 or 1590_._326_._peg_._418)) or (1590_._326_._peg_._1764 or 1590_._326_._peg_._418)

8. ATP:(d)GMP phosphotransferase, EC 2.7.4.12, 2.7.4.8
   ATP + H+ + dGMP <=> ADP + dGDP  (cytosol)
   Genes: 1590_._326_._peg_._204 or 1590_._326_._peg_._204

9. Adenosine ribohydrolase, EC 3.2.2.1, 3.2.2.7, 3.2.2.8
   H2O + Adenosine <=> D-Ribose + Adenine  (cytosol)
   Genes: (1590_._326_._peg_._1453 or 1590_._326_._peg_._1947) or 1590_._326_._peg_._1858

10. Xanthosine ribohydrolase, EC 3.2.2.1, 3.2.2.8
   H2O + Xanthosine <=> D-Ribose + XAN  (cytosol)
   Genes: 1590_._326_._peg_._1453 or 1590_._326_._peg_._1947

11. Inosine ribohydrolase, EC 3.2.2.1, 3.2.2.2, 3.2.2.8
   H2O + Inosine <=> D-Ribose + HYXN  (cytosol)
   Genes: 1590_._326_._peg_._1453 or 1590_._326_._peg_._1947

12. Guanosine ribohydrolase, EC 3.2.2.1, 3.2.2.8
   H2O + Guanosine <=> D-Ribose + Guanine  (cytosol)
   Genes: 1590_._326_._peg_._1453 or 1590_._326_._peg_._1947

13. GMP:diphosphate 5-phospho-alpha-D-ribosyltransferase, EC 2.4.2.22, 2.4.2.7, 2.4.2.8
   PRPP + Guanine => PPi + H+ + GMP  (cytosol)
   Genes: 1590_._326_._peg_._1208

14. inosine-5'-phosphate:NADP+ oxidoreductase (aminating), EC 1.6.6.8, 1.7.1.7
   NADPH + 2 H+ + GMP => NADP + NH3 + IMP  (cytosol)
   Genes: 1590_._326_._peg_._2247

15. IMP:L-aspartate ligase (GDP-forming), EC 6.3.4.4
   GTP + L-Aspartate + IMP => Phosphate + GDP + 2 H+ + Adenylosuccinate  (cytosol)
   Genes: 1590_._326_._peg_._2246

16. N6-(1,2-dicarboxyethyl)AMP AMP-lyase (fumarate-forming), EC 4.3.2.2
   Adenylosuccinate <=> AMP + Fumarate  (cytosol)
   Genes: 1590_._326_._peg_._2245 or 1590_._326_._peg_._2245

17. 1-(5'-Phosphoribosyl)-5-amino-4-(N-succinocarboxamide)-imidazole AMP-lyase, EC 4.3.2.2
   SAICAR <=> H+ + Fumarate + AICAR  (cytosol)
   Genes: 1590_._326_._peg_._2245 or 1590_._326_._peg_._2245

18. 10-Formyltetrahydrofolate:5'-phosphoribosyl-5-amino-4-imidazolecarboxamide formyltransferase, EC 2.1.2.3
   10-Formyltetrahydrofolate + AICAR <=> Tetrahydrofolate + FAICAR  (cytosol)
   Genes: 1590_._326_._peg_._1065 and 1590_._326_._peg_._1065

19. 10-Formyltetrahydrofolate:5'-phosphoribosylglycinamide formyltransferase, EC 2.1.2.2
   10-Formyltetrahydrofolate + GAR <=> H+ + Tetrahydrofolate + N-Formyl-GAR  (cytosol)
   Genes: 1590_._326_._peg_._1066 or 1590_._326_._peg_._1066

20. 5'-Phosphoribosylformylglycinamide:L-glutamine amido-ligase (ADP-forming), EC 6.3.5.3
   H2O + ATP + L-Glutamine + N-Formyl-GAR => ADP + Phosphate + L-Glutamate + H+ + 5'-Phosphoribosylformylglycinamidine  (cytosol)
   Genes: 1590_._326_._peg_._1069 and 1590_._326_._peg_._1070 and 1590_._326_._peg_._1071

21. 2-(Formamido)-N1-(5-phosphoribosyl)acetamidine cyclo-ligase (ADP-forming), EC 6.3.3.1
   ATP + 5'-Phosphoribosylformylglycinamidine <=> ADP + Phosphate + H+ + AIR  (cytosol)
   Genes: 1590_._326_._peg_._1067 or 1590_._326_._peg_._1067

22. IMP 1,2-hydrolase (decyclizing), EC 2.1.2.3, 3.5.4.10
   H2O + IMP <=> FAICAR  (cytosol)
   Genes: 1590_._326_._peg_._1065 and 1590_._326_._peg_._1065

23. IMP:NAD+ oxidoreductase, EC 1.1.1.205
   H2O + NAD + IMP <=> NADH + H+ + XMP  (cytosol)
   Genes: 1590_._326_._peg_._631

24. ATP:GMP phosphotransferase, EC 2.7.4.8
   ATP + H+ + GMP <=> ADP + GDP  (cytosol)
   Genes: 1590_._326_._peg_._204 or 1590_._326_._peg_._204

25. IMP:diphosphate phospho-D-ribosyltransferase, EC 2.4.2.8
   PRPP + HYXN => PPi + H+ + IMP  (cytosol)
   Genes: 1590_._326_._peg_._1208

26. XMP:pyrophosphate phosphoribosyltransferase, EC 2.4.2.22, 2.4.2.8
   PRPP + XAN => PPi + H+ + XMP  (cytosol)
   Genes: 1590_._326_._peg_._1208 or 1590_._326_._peg_._1042

27. Adenine aminohydrolase, EC 3.5.4.2
   H2O + H+ + Adenine => NH3 + HYXN  (cytosol)
   Genes: 1590_._326_._peg_._1802

28. AMP:diphosphate phospho-D-ribosyltransferase, EC 2.4.2.7, 2.4.2.8
   PRPP + Adenine => PPi + AMP + H+  (cytosol)
   Genes: 1590_._326_._peg_._2342 or 1590_._326_._peg_._3397

29. 5-phosphoribosylamine:diphosphate phospho-alpha-D-ribosyltransferase (glutamate-amidating), EC 2.4.2.14
   H2O + L-Glutamine + PRPP => PPi + L-Glutamate + H+ + 5-Phosphoribosylamine  (cytosol)
   Genes: 1590_._326_._peg_._1068 or 1590_._326_._peg_._239

30. 5-Phospho-D-ribosylamine:glycine ligase (ADP-forming), EC 6.3.4.13
   ATP + Glycine + 5-Phosphoribosylamine => ADP + Phosphate + H+ + GAR  (cytosol)
   Genes: 1590_._326_._peg_._1064

31. ATP:GDP phosphotransferase, EC 2.7.4.6
   ATP + GDP <=> ADP + GTP  (cytosol)
   Genes: 1590_._326_._peg_._542

32. 1-(5-Phosphoribosyl)-5-amino-4-carboxyimidazole:L-aspartate ligase (ADP-forming), EC 6.3.2.6
   ATP + L-Aspartate + 5'-Phosphoribosyl-4-carboxy-5-aminoimidazole => ADP + Phosphate + H+ + SAICAR  (cytosol)
   Genes: 1590_._326_._peg_._1072 or 1590_._326_._peg_._1067

33. ATP:IDP phosphotransferase, EC 2.7.4.6
   ATP + IDP <=> ADP + ITP  (cytosol)
   Genes: 1590_._326_._peg_._542

34. ADPribose ribophosphohydrolase, EC 3.6.1.-, 3.6.1.13, 3.6.1.21
   H2O + ADPribose => AMP + 2 H+ + ribose-5-phosphate  (cytosol)
   Genes: 1590_._326_._peg_._3479

35. ATP:deoxyadenosine 5'-phosphotransferase, EC 2.7.1.76
   ATP + Deoxyadenosine <=> ADP + H+ + dAMP  (cytosol)
   Genes: (1590_._326_._peg_._1764 or 1590_._326_._peg_._418) and (1590_._326_._peg_._1764 or 1590_._326_._peg_._418)

36. ATP:dAMP phosphotransferase, EC 2.7.4.11, 2.7.4.3
   ATP + H+ + dAMP <=> ADP + dADP  (cytosol)
   Genes: 1590_._326_._peg_._451

37. ATP:dADP phosphotransferase, EC 2.7.4.6
   ATP + dADP <=> ADP + dATP  (cytosol)
   Genes: 1590_._326_._peg_._542

38. 2'-Deoxyadenosine 5'-diphosphate:oxidized-thioredoxin 2'-oxidoreductase, EC 1.17.4.1
   ADP + trdrd => H2O + dADP + trdox  (cytosol)
   Genes: (1590_._326_._peg_._1516 or 1590_._326_._peg_._1935) and (1590_._326_._peg_._1932 or 1590_._326_._peg_._1933 or 1590_._326_._peg_._3110) and (1590_._326_._peg_._1934 or 1590_._326_._peg_._3111)

39. ATP:GTP 3'-diphosphotransferase, EC 2.7.6.5
   ATP + GTP <=> AMP + 2 H+ + Guanosine 5'-triphosphate,3'-diphosphate  (cytosol)
   Genes: 1590_._326_._peg_._2494 or (1590_._326_._peg_._2918 or 1590_._326_._peg_._3511)

40. 2',3'-Cyclic AMP 3'-nucleotidohydrolase, EC 3.1.4.16
   H2O + 2',3'-Cyclic AMP => H+ + 3'-AMP  (cytosol)
   Genes: 1590_._326_._peg_._2026

41. 2',3'-Cyclic GMP 3'-nucleotidohydrolase, EC 3.1.4.16
   H2O + 2',3'-Cyclic GMP => H+ + Gp  (cytosol)
   Genes: 1590_._326_._peg_._2026

42. ATP:adenosine 5'-phosphotransferase, EC 2.7.1.20, 2.7.1.74
   ATP + Adenosine <=> ADP + AMP + H+  (cytosol)
   Genes: 1590_._326_._peg_._115

43. 2'-Deoxyguanosine 5'-diphosphate:oxidized-thioredoxin 2'-oxidoreductase, EC 1.17.4.1
   GDP + trdrd => H2O + dGDP + trdox  (cytosol)
   Genes: (1590_._326_._peg_._1516 or 1590_._326_._peg_._1935) and (1590_._326_._peg_._1932 or 1590_._326_._peg_._1933 or 1590_._326_._peg_._3110) and (1590_._326_._peg_._1934 or 1590_._326_._peg_._3111)

44. 5-Hydroxyisourate amidohydrolase, EC 3.5.2.17
   H2O + 5-Hydroxyisourate => H+ + 5-Hydroxy-2-oxo-4-ureido-2,5-dihydro-1H-imidazole-5-carboxylate  (cytosol)
   Genes: 1590_._326_._peg_._1539

45. rxn04457
   5-Hydroxy-2-oxo-4-ureido-2,5-dihydro-1H-imidazole-5-carboxylate => CO2 + (R)-Allantoin  (cytosol)

46. 2'-Deoxyadenosine 5'-triphosphate:oxydized-thioredoxin 2'-oxidoreductase, EC 1.17.4.2
   ATP + trdrd => H2O + dATP + trdox  (cytosol)
   Genes: 1590_._326_._peg_._1267

Genes: 1590_._326_._peg_._1208, 1590_._326_._peg_._3030, 1590_._326_._peg_._778, 1590_._326_._peg_._2245, 1590_._326_._peg_._19, 1590_._326_._peg_._2494, 1590_._326_._peg_._2247, 1590_._326_._peg_._451, 1590_._326_._peg_._1802, 1590_._326_._peg_._1267, 1590_._326_._peg_._1764, 1590_._326_._peg_._418, 1590_._326_._peg_._1453, 1590_._326_._peg_._1947, 1590_._326_._peg_._1858, 1590_._326_._peg_._2342, 1590_._326_._peg_._3397, 1590_._326_._peg_._1068, 1590_._326_._peg_._239, 1590_._326_._peg_._542, 1590_._326_._peg_._2246, 1590_._326_._peg_._204, 1590_._326_._peg_._1072, 1590_._326_._peg_._1067, 1590_._326_._peg_._1042, 1590_._326_._peg_._1065, 1590_._326_._peg_._3479, 1590_._326_._peg_._1064, 1590_._326_._peg_._1516, 1590_._326_._peg_._1935, 1590_._326_._peg_._1932, 1590_._326_._peg_._1933, 1590_._326_._peg_._3110, 1590_._326_._peg_._1934, 1590_._326_._peg_._3111, 1590_._326_._peg_._2918, 1590_._326_._peg_._3511, 1590_._326_._peg_._2026, 1590_._326_._peg_._631, 1590_._326_._peg_._1069, 1590_._326_._peg_._1070, 1590_._326_._peg_._1071, 1590_._326_._peg_._115, 1590_._326_._peg_._1539, 1590_._326_._peg_._1066

Subsystem: Purine metabolism